Gut microbiome atlas model msp_0168: Phosphonate and phosphinate metabolism
Organism: Firmicutes bacterium CAG:194 (metagenomic species pangenome msp_0168)
4 reactions.
The model file names no subsystems; reactions are grouped by the subsystem or pathway that their identifiers have in BiGG, VMH, KEGG or MetaCyc, so a group may be only a fragment of its pathway.

- Phosphoenolpyruvate → H+ + 3-Phosphonopyruvate in the cytosol. Phosphoenolpyruvate 2,3-phosphonomutase (EC 5.4.2.9), no gene assigned.
- CTP + H+ + 2-Trimethylaminoethylphosphonate ⇌ PPi + CMP-2-trimethylaminoethylphosphonate in the cytosol. CTP:choline-phosphate cytidylyltransferase (EC 2.7.7.15), no gene assigned.
- Pyruvate + Ciliatine ⇌ L-Alanine + Phosphonoacetaldehyde in the cytosol. (2-Aminoethyl)phosphonate:pyruvate aminotransferase (EC 2.6.1.37), no gene assigned.
- Acetyl-CoA + Demethylphosphinothricin ⇌ CoA + N-Adpt in the cytosol. acetyl-CoA:demethylphosphinothricin N-acetyltransferase (EC 2.3.1.-, 2.3.1.183), no gene assigned.